# ABC transporters - Mannheimia haemolytica USDA-ARS-USMARC-184
KEGG pathway mhat02010
Organism: Mannheimia haemolytica USDA-ARS-USMARC-184 (Prokaryotes > Bacteria > other Gammaproteobacteria > Mannheimia)
The steps and any description are KEGG's general ones. This genome's genes are matched to them by orthology.
Class: Environmental Information Processing > Membrane transport

Interactions and regulation (reference wiring, genes placed by orthology):
Key: -> activation, -| inhibition, => induced expression, =| repressed expression, --- binding, -+- dissociation, ..> indirect effect, -/- lost interaction, ... state change.
Orthophosphate is linked to the complex of pstB + pstA + pstC + pstS (relation type not given)
Capsular polysaccharide is linked to the complex of B824_1440 [kpsM] + B824_1430 [kpsT] + B824_1450 [kpsE] (relation type not given)
L-Arginine is linked to the complex of B824_18770 [artP] + B824_18750 [artQ] + artM + B824_60 [artI] (relation type not given)
Spermidine/Putrescine is linked to the complex of potA + potB + potC + B824_8980 [potD] (relation type not given)
Thiamine is linked to the complex of thiQ + B824_22630 [thiP] (relation type not given)
Fe3+ is linked to the complex of fbpC/B824_16340 [afuC] + B824_24560 [afuA]/B824_7560 [afuA] (relation type not given)
Molybdate is linked to the complex of modF + B824_7180 [modC] + modB + modA (relation type not given)
L-Cystine is linked to the complex of B824_5120 [tcyC] + B824_5110 [tcyB] + B824_5100 [tcyA] (relation type not given)
Lipoprotein is linked to the complex of lolD + lolE/B824_19980 [lolC_E_F] (relation type not given)
Lipopolysaccharide is linked to the complex of lptB + lptG + lptF (relation type not given)
Heme is linked to the complex of ccmA + ccmB + B824_2430 [ccmC] (relation type not given)
Maltose/Maltodextrin is linked to the complex of malK + malG + malF + malE (relation type not given)
Galactose oligosaccharide/Cyclomaltodextrin/Maltodextrin is linked to malK (relation type not given)
L-Valine/L-Leucine/L-Isoleucine is linked to B824_12960 [livK] (relation type not given)
Mannitol/D-Sorbitol is linked to malK (relation type not given)
D-Methionine is linked to the complex of metN + B824_7730 [metI] (relation type not given)
Oligopeptide is linked to the complex of B824_19720 [oppF] + oppC + oppB + B824_21510 [oppA] (relation type not given)
Dipeptide/Heme/5-Aminolevulinate is linked to the complex of B824_2340 [dppF] + dppD + B824_2360 [dppC] + B824_2370 [dppB] + B824_23550 [dppA] (relation type not given)
alpha,alpha-Trehalose/Maltose is linked to malK (relation type not given)
Phospholipid is linked to the complex of mlaF + mlaE + mlaC + mlaD + B824_21030 [mlaB] (relation type not given)
Zinc cation is linked to the complex of znuC + znuB + znuA (relation type not given)
Fe2+/Manganese is linked to the complex of B824_21340 [sitB] + B824_21350 [sitD] + B824_21360 [sitC] + B824_21330 [sitA] (relation type not given)
Methyl beta-D-galactoside is linked to the complex of mglA + mglB/B824_23680 [mglB] (relation type not given)
D-Xylose is linked to the complex of B824_310 [xylG] + B824_320 [xylH] + xylF (relation type not given)
AI-2/D-Ribose/D-Xylose is linked to the complex of B824_1200 [rbsA]/B824_21920 [rbsA]/B824_740 [rbsA] + B824_750 [rbsC] + rbsB/B824_760 [rbsB] (relation type not given)
Biotin is linked to B824_19930 [bioY] (relation type not given)
Biotin is linked to B824_19930 [bioY] (relation type not given)
myo-Inositol is linked to the complex of B824_24230 [iatA] + B824_24220 [iatP] (relation type not given)

Genes:
B824_12960: branched-chain amino acid transport system substrate-binding protein [K01999]
B824_16340: ABC transporter ATP-binding protein [K02010; EC 7.2.2.7]
fbpC (B824_24580): ABC transporter ATP-binding protein [K02010; EC 7.2.2.7]
B824_24560: ABC transporter substrate-binding protein [K02012]
B824_7560: ABC transporter substrate-binding protein [K02012]
B824_7180: molybdenum ABC transporter ATP-binding protein ModC [K02017; EC 7.3.2.5]
modB (B824_7170): molybdate transport system permease protein [K02018]
modA (B824_7160): molybdate transport system substrate-binding protein [K02020]
pstB (B824_26325): phosphate ABC transporter ATP-binding protein PstB [K02036; EC 7.3.2.1]
pstC (B824_12460): phosphate transport system permease protein [K02037]
pstA (B824_26330): phosphate transport system permease protein [K02038]
pstS (B824_12470): phosphate ABC transporter substrate-binding protein PstS [K02040]
thiQ (B824_22640): thiamine ABC transporter ATP-binding protein [K02062; EC 7.6.2.15]
B824_22630: thiamine transport system permease protein [K02063]
mlaF (B824_21070): phospholipid/cholesterol/gamma-HCH transport system ATP-binding protein [K02065]
mlaE (B824_21060): phospholipid/cholesterol/gamma-HCH transport system permease protein [K02066]
mlaD (B824_21050): phospholipid/cholesterol/gamma-HCH transport system substrate-binding protein [K02067]
metN (B824_7740): D-methionine transport system ATP-binding protein [K02071]
B824_7730: D-methionine transport system permease protein [K02072]
ccmA (B824_2410): cytochrome c biogenesis heme-transporting ATPase CcmA [K02193; EC 7.6.2.5]
ccmB (B824_2420): heme exporter protein B [K02194]
B824_2430: heme exporter protein C [K02195]
ccmD (B824_2440): heme exporter protein D [K02196]
B824_5100: L-cystine transport system substrate-binding protein [K02424]
B824_19930: biotin transport system substrate-specific component [K03523]
B824_12780: macrolide transport system ATP-binding/permease protein [K05685; EC 7.6.2.-]
modF (B824_2050): molybdate transport system ATP-binding protein [K05776]
rbsD (B824_21930): D-ribose pyranase [K06726; EC 5.4.99.62]
lptB (B824_19480): ABC transporter ATP-binding protein [K06861; EC 7.5.2.5]
lptF (B824_17860): lipopolysaccharide export system permease protein [K07091]
B824_21030: phospholipid transport system transporter-binding protein [K07122]
mlaC (B824_21040): phospholipid transport system substrate-binding protein [K07323]
B824_1440: capsular polysaccharide transport system permease protein [K09688]
B824_1430: ABC transporter ATP-binding protein [K09689; EC 7.6.2.12]
lolE (B824_19960): lipoprotein-releasing system permease protein [K09808]
B824_19980: lipoprotein-releasing system permease protein [K09808]
lolD (B824_19970): lipoprotein-releasing system ATP-binding protein [K09810; EC 7.6.2.-]
ftsX (B824_19550): cell division transport system permease protein [K09811]
ftsE (B824_19560): cell division transport system ATP-binding protein [K09812]
znuA (B824_5950): zinc transport system substrate-binding protein [K09815]
znuB (B824_11120): zinc transport system permease protein [K09816]
znuC (B824_11640): zinc ABC transporter ATP-binding protein ZnuC [K09817; EC 7.2.2.20]
B824_60: arginine ABC transporter substrate-binding protein [K09997]
artM (B824_18740): arginine transport system permease protein [K09998]
B824_18750: arginine transport system permease protein [K09999]
B824_18770: arginine ABC transporter ATP-binding protein ArtP [K10000; EC 7.4.2.1]
B824_5110: L-cystine transport system permease protein [K10009]
B824_5120: amino acid ABC transporter ATP-binding protein [K10010; EC 7.4.2.1]
B824_1450: capsular polysaccharide transport system permease protein [K10107]
malE (B824_19350): maltose/maltodextrin transport system substrate-binding protein [K10108]
malF (B824_19360): maltose/maltodextrin transport system permease protein [K10109]
malG (B824_19370): maltose/maltodextrin transport system permease protein [K10110]
malK (B824_19340): multiple sugar transport system ATP-binding protein [K10111; EC 7.5.2.-]
rbsB (B824_21900): ribose ABC transporter substrate-binding protein RbsB [K10439]
B824_760: ABC transporter substrate-binding protein [K10439]
B824_750: ABC transporter permease [K10440]
B824_1200: sugar ABC transporter ATP-binding protein [K10441; EC 7.5.2.7]
B824_21920: ribose ABC transporter ATP-binding protein RbsA [K10441; EC 7.5.2.7]
B824_740: sugar ABC transporter ATP-binding protein [K10441; EC 7.5.2.7]
mglB (B824_23670): methyl-galactoside transport system substrate-binding protein [K10540]
B824_23680: methyl-galactoside transport system substrate-binding protein [K10540]
mglA (B824_23660): galactose/methyl galactoside ABC transporter ATP-binding protein MglA [K10542; EC 7.5.2.11]
xylF (B824_300): D-xylose transport system substrate-binding protein [K10543]
B824_320: D-xylose transport system permease protein [K10544]
B824_310: xylose ABC transporter ATP-binding protein [K10545; EC 7.5.2.10]
B824_19720: oligopeptide transport system ATP-binding protein [K10823, K15583]
B824_90: ATP-binding cassette, subfamily B, bacterial HlyB/CyaB [K11004]
B824_8980: spermidine/putrescine transport system substrate-binding protein [K11069]
potC (B824_19690): spermidine/putrescine transport system permease protein [K11070]
potB (B824_19680): spermidine/putrescine transport system permease protein [K11071]
potA (B824_19670): spermidine/putrescine ABC transporter ATP-binding protein PotA [K11072; EC 7.6.2.11]
B824_14800: lipid A ABC transporter ATP-binding protein/permease MsbA [K11085; EC 7.5.2.6]
B824_21330: manganese/iron transport system substrate-binding protein [K11604]
B824_21360: manganese/iron transport system permease protein [K11605]
B824_21350: manganese/iron transport system permease protein [K11606]
B824_21340: manganese/iron transport system ATP-binding protein [K11607]
lptG (B824_17850): lipopolysaccharide export system permease protein [K11720]
B824_23550: ABC transporter substrate-binding protein [K12368]
B824_2370: dipeptide transport system permease protein [K12369]
B824_2360: dipeptide transport system permease protein [K12370]
dppD (B824_2350): dipeptide transport system ATP-binding protein [K12371]
B824_2340: dipeptide transport system ATP-binding protein [K12372]
B824_17280: ATP-binding cassette, subfamily B, bacterial CvaB/MchF/RaxB [K13409]
B824_21510: oligopeptide transport system substrate-binding protein [K15580]
oppB (B824_19700): oligopeptide transport system permease protein [K15581]
oppC (B824_19710): oligopeptide transport system permease protein [K15582]
cydC (B824_16180): ATP-binding cassette, subfamily C, bacterial CydC [K16012]
cydD (B824_16190): ATP-binding cassette, subfamily C, bacterial CydD [K16013]
B824_24220: inositol transport system permease protein [K17209]
B824_24230: inositol transport system ATP-binding protein [K17210]
B824_20330: ATP-binding cassette, subfamily B, multidrug efflux pump [K18893]
B824_11780: cationic peptide transport system substrate-binding protein [K19226]
B824_11790: cationic peptide transport system permease protein [K19227]
B824_11800: cationic peptide transport system permease protein [K19228]
B824_11810: cationic peptide transport system ATP-binding protein [K19229]
B824_18550: cationic peptide transport system ATP-binding protein [K19230]
